Aminosugar metabolism in Acinetobacter haemolyticus CIP 64 3
Subsystem of AGORA2 Acinetobacter haemolyticus CIP 64 3, a genome-scale metabolic model of Acinetobacter haemolyticus CIP 64 3, version 2.01. It holds 13 reactions and 16 genes.

1. N-Acetylneuraminate 9-Phosphate Pyruvate-Lyase (Pyruvate-Phosphorylating), EC 2.5.1.57
   N-acetyl-D-mannosamine 6-phosphate(2-) + H2O + Phosphoenolpyruvate => N-Acetylneuraminate 9-phosphate + phosphate  (cytosol)
   Genes: metK [WP_004638816.1]

2. N-Acyl-D-glucosamine 6-phosphate 2-epimerase
   N-Acyl-D-mannosamine 6-phosphate <=> N-Acyl-D-glucosamine 6-phosphate  (cytosol)
   Genes: F927_RS07680

3. N-acetylmannosamine 6-phosphate epimerase, EC 5.1.3.9
   N-acetyl-D-mannosamine 6-phosphate(2-) <=> N-acetyl-D-glucosamine 6-phosphate(2-)  (cytosol)
   Genes: F927_RS07680

4. CDPglucose 4,6-hydro-lyase, EC 4.2.1.45
   CDPglucose => CDP-4-dehydro-6-deoxy-D-glucose + H2O  (cytosol)
   Genes: F927_RS06075 or WP_026057265.1

5. UDPglucosamine 4-epimerase
   UDP-glucosamine <=> UDP-galactosamine  (cytosol)
   Genes: F927_RS13430 or F927_RS01650 or WP_004638959.1 or F927_RS03265

6. Glutamine-Fructose-6-Phosphate Transaminase, EC 2.6.1.16
   D-Fructose 6-phosphate + L-glutamine => D-Glucosamine 6-phosphate + L-glutamate  (cytosol)
   Genes: 1217659.3.879.peg

7. UDP-N-Acetylglucosamine Diphosphorylase, EC 2.7.7.23
   N-Acetyl-D-glucosamine 1-phosphate + H+ + UTP => Diphosphate + UDP-N-acetyl-alpha-D-glucosamine(2-)  (cytosol)
   Genes: 1217659.3.878_5_4.peg

8. UDP-N-acetylglucosamine 2-epimerase, EC 5.1.3.14
   UDP-N-acetyl-alpha-D-glucosamine(2-) <=> UDP-N-acetyl-D-mannosamine  (cytosol)
   Genes: WP_005085843.1 or F927_RS13440

9. UDP-N-acetyl-D-glucosamine 2-epimerase (Hydrolysis), EC 3.2.1.183, 5.1.3.14, 5.1.3.7
   H2O + UDP-N-acetyl-alpha-D-glucosamine(2-) <=> N-acetyl-D-mannosamine + H+ + UDP  (cytosol)
   Genes: F927_RS13440 or WP_005085843.1

10. N-acetylneuraminate synthase, EC 2.5.1.56, 4.1.3.19
   N-acetyl-D-mannosamine + H2O + Phosphoenolpyruvate => N-acetylneuraminate + phosphate  (cytosol)
   Genes: metK [WP_004638816.1]

11. UDP-N-Acetylglucosamine 4-Epimerase, EC 5.1.3.7
   UDP-N-acetyl-alpha-D-glucosamine(2-) <=> UDP-N-acetyl-D-galactosamine(2-)  (cytosol)
   Genes: F927_RS03265 or WP_004638959.1 or F927_RS01650 or F927_RS13430

12. UDP-N-acetylglucosamine acyltransferase, EC 2.3.1.129
   (R)-3-Hydroxytetradecanoyl-[acyl-carrier protein] + UDP-N-acetyl-alpha-D-glucosamine(2-) <=> acyl carrier protein + UDP-3-O-(3-hydroxytetradecanoyl)-N-acetylglucosamine  (cytosol)
   Genes: lpxA [WP_004639009.1] or F927_RS01540

13. UDP-N-acetylglucosamine 1-carboxyvinyltransferase (EC 2.5.1.7)
   Phosphoenolpyruvate + UDP-N-acetyl-alpha-D-glucosamine(2-) <=> phosphate + UDP-N-acetyl-3-O-(1-carboxyvinyl)-D-glucosamine  (cytosol)
   Genes: murA [WP_004637998.1] or F927_RS02710